A KEGG organism pathway
Organism: Lactobacillus amylovorus GRL 1112 (Prokaryotes > Bacteria > Bacilli > Lactobacillus) (part 2 of 3)
The steps and any description are KEGG's general ones. This genome's genes are matched to them by orthology.

Further reactions:
- 3-Oxododecanoyl-[acp] <=> (3R)-3-Hydroxydodecanoyl-[acyl-carrier protein]. (3R)-3-Hydroxydodecanoyl-[acyl-carrier protein] + NADP+ <=> 3-Oxododecanoyl-[acp] + NADPH + H+ (R04964, EC 1.1.1.100). Catalysed by 3-oxoacyl-[acyl-carrier protein] reductase: LA2_03420.
- 3-Oxotetradecanoyl-[acp] <=> (3R)-3-Hydroxytetradecanoyl-[acyl-carrier protein]. (3R)-3-Hydroxytetradecanoyl-[acyl-carrier protein] + NADP+ <=> 3-Oxotetradecanoyl-[acp] + NADPH + H+ (R04566, EC 1.1.1.100). Catalysed by 3-oxoacyl-[acyl-carrier protein] reductase: LA2_03420.
- 3-Oxohexadecanoyl-[acp] <=> (3R)-3-Hydroxypalmitoyl-[acyl-carrier protein]. (3R)-3-Hydroxypalmitoyl-[acyl-carrier protein] + NADP+ <=> 3-Oxohexadecanoyl-[acp] + NADPH + H+ (R04543, EC 1.1.1.100). Catalysed by 3-oxoacyl-[acyl-carrier protein] reductase: LA2_03420.
- 3-Oxohexanoyl-CoA <=> Butanoyl-CoA + Acetyl-CoA. Acetyl-CoA + Butanoyl-CoA <=> CoA + 3-Oxohexanoyl-CoA (R01177, EC 2.3.1.9). Catalysed by acetyl-CoA C-acetyltransferase: LA2_03240.
- Fumarate <=> (S)-Malate. (S)-Malate <=> Fumarate + H2O (R01082, EC 4.2.1.2). Catalysed by fumarate hydratase, class II: fumC (LA2_04735).
- 2-Hydroxymuconate <=> gamma-Oxalocrotonate (R03966, EC 5.3.2.6). Catalysed by 4-oxalocrotonate tautomerase: LA2_07535.
- Acetaldehyde <=> Acetyl-CoA. Acetaldehyde + CoA + NAD+ <=> Acetyl-CoA + NADH + H+ (R00228, EC 1.2.1.10). Catalysed by acetaldehyde dehydrogenase / alcohol dehydrogenase: LA2_02445.
- 2-Hydroxy-5-methyl-cis,cis-muconate <=> 2-Oxo-5-methyl-cis-muconate (R05389, EC 5.3.2.6). Catalysed by 4-oxalocrotonate tautomerase: LA2_07535.
- D-Erythrose 4-phosphate + Glycerone phosphate <=> Sedoheptulose 1,7-bisphosphate. Sedoheptulose 1,7-bisphosphate <=> Glycerone phosphate + D-Erythrose 4-phosphate (R01829, EC 4.1.2.13). Catalysed by fructose-bisphosphate aldolase, class II: LA2_09055.
- Dihydropteroate <=> Dihydrofolate. ATP + Dihydropteroate + L-Glutamate <=> ADP + Orthophosphate + Dihydrofolate (R02237, EC 6.3.2.12, 6.3.2.17). Catalysed by dihydrofolate synthase / folylpolyglutamate synthase: LA2_04175.
- Dihydrofolate <=> Tetrahydrofolate. Tetrahydrofolate + NAD+ <=> Dihydrofolate + NADH + H+ (R00936, EC 1.5.1.3). Catalysed by dihydrofolate reductase: LA2_04705.
- Dihydrofolate <=> Tetrahydrofolate. Tetrahydrofolate + NADP+ <=> Dihydrofolate + NADPH + H+ (R00939, EC 1.5.1.3). Catalysed by dihydrofolate reductase: LA2_04705.
- 5'-Methylthioadenosine <=> 5-Methylthio-D-ribose. 5'-Methylthioadenosine + H2O <=> Adenine + 5-Methylthio-D-ribose (R01401, EC 3.2.2.9). Catalysed by adenosylhomocysteine nucleosidase: LA2_04305.
- 3-Methyl-2-oxobutanoic acid <=> L-Valine. L-Valine + 2-Oxoglutarate <=> 3-Methyl-2-oxobutanoic acid + L-Glutamate (R01214, EC 2.6.1.42). Catalysed by branched-chain amino acid aminotransferase: LA2_07530.
- (S)-3-Methyl-2-oxopentanoic acid <=> L-Isoleucine. L-Isoleucine + 2-Oxoglutarate <=> (S)-3-Methyl-2-oxopentanoic acid + L-Glutamate (R02199, EC 2.6.1.42). Catalysed by branched-chain amino acid aminotransferase: LA2_07530.
- 5-Oxopentanoate <=> Glutarate. 5-Oxopentanoate + NAD+ + H2O <=> Glutarate + NADH + H+ (R02401, EC 1.2.1.20). Catalysed by succinate-semialdehyde dehydrogenase / glutarate-semialdehyde dehydrogenase: LA2_09185.
- D-Glycerate <=> 2-Phospho-D-glycerate. D-Glycerate + ATP <=> 2-Phospho-D-glycerate + ADP (R08572, EC 2.7.1.165). Catalysed by glycerate 2-kinase: LA2_03730.
- L-Glutamate <=> L-Glutamyl-tRNA(Glu). tRNA(Glu) + L-Glutamate + ATP <=> L-Glutamyl-tRNA(Glu) + Diphosphate + AMP (R05578, EC 6.1.1.24). Catalysed by nondiscriminating glutamyl-tRNA synthetase: gltX (LA2_01795).
- 3-Ketoglutaryl-[acp] methyl ester <=> 3-Hydroxyglutaryl-[acp] methyl ester. 3-Ketoglutaryl-[acp] methyl ester + NADPH + H+ <=> 3-Hydroxyglutaryl-[acp] methyl ester + NADP+ (R10116, EC 1.1.1.100). Catalysed by 3-oxoacyl-[acyl-carrier protein] reductase: LA2_03420.
- 3-Ketopimeloyl-[acp] methyl ester <=> 3-Hydroxypimeloyl-[acp] methyl ester. 3-Ketopimeloyl-[acp] methyl ester + NADPH + H+ <=> 3-Hydroxypimeloyl-[acp] methyl ester + NADP+ (R10120, EC 1.1.1.100). Catalysed by 3-oxoacyl-[acyl-carrier protein] reductase: LA2_03420.
- 5-Amino-6-(1-D-ribitylamino)uracil + L-3,4-Dihydroxybutan-2-one 4-phosphate <=> 6,7-Dimethyl-8-(D-ribityl)lumazine. 5-Amino-6-(1-D-ribitylamino)uracil + L-3,4-Dihydroxybutan-2-one 4-phosphate <=> 6,7-Dimethyl-8-(D-ribityl)lumazine + 2 H2O + Orthophosphate (R04457, EC 2.5.1.78). Catalysed by 6,7-dimethyl-8-ribityllumazine synthase: ribH (LA2_06005).
- Riboflavin <=> FMN. ATP + Riboflavin <=> ADP + FMN (R00549, EC 2.7.1.26). Catalysed by riboflavin kinase / FMN adenylyltransferase: LA2_07090.
- FMN <=> FAD. ATP + FMN <=> Diphosphate + FAD (R00161, EC 2.7.7.2). Catalysed by riboflavin kinase / FMN adenylyltransferase: LA2_07090.
- Adenylyl-[sulfur-carrier protein] <=> Thiocarboxy-[sulfur-carrier protein]. [Enzyme]-S-sulfanylcysteine + Adenylyl-[sulfur-carrier protein] + Reduced acceptor <=> AMP + Thiocarboxy-[sulfur-carrier protein] + [Enzyme]-cysteine + Acceptor (R07461, EC 2.8.1.4). Catalysed by tRNA uracil 4-sulfurtransferase: LA2_04135.
- 4-Amino-2-methyl-5-(phosphooxymethyl)pyrimidine <=> 4-Amino-5-hydroxymethyl-2-methylpyrimidine diphosphate. ATP + 4-Amino-2-methyl-5-(phosphooxymethyl)pyrimidine <=> ADP + 4-Amino-5-hydroxymethyl-2-methylpyrimidine diphosphate (R04509, EC 2.7.4.7). Catalysed by hydroxymethylpyrimidine/phosphomethylpyrimidine kinase: LA2_10305.
- L-Cystathionine <=> L-Homocysteine. L-Cystathionine + H2O <=> L-Homocysteine + Ammonia + Pyruvate (R01286, EC 4.4.1.13). Catalysed by cysteine-S-conjugate beta-lyase: LA2_03950.
- Cob(II)yrinate a,c diamide <=> Adenosyl cobyrinate a,c diamide. 2 ATP + 2 Cob(II)yrinate a,c diamide + [Reduced NADPH---hemoprotein reductase] <=> 2 Triphosphate + 2 Adenosyl cobyrinate a,c diamide + [Oxidized NADPH---hemoprotein reductase] (R12184, EC 2.5.1.17). Catalysed by cob(I)alamin adenosyltransferase: LA2_00210.
- 4-Methylbenzyl alcohol <=> p-Tolualdehyde. 4-Methylbenzyl alcohol + NAD+ <=> p-Tolualdehyde + NADH + H+ (R05282, EC 1.1.1.90). Catalysed by aryl-alcohol dehydrogenase: LA2_04575.
- 2-Methylbenzyl alcohol <=> 2-Methylbenzaldehyde. 2-Methylbenzyl alcohol + NAD+ <=> 2-Methylbenzaldehyde + NADH + H+ (R05348, EC 1.1.1.90). Catalysed by aryl-alcohol dehydrogenase: LA2_04575.
- 3-Methylbenzyl alcohol <=> 3-Methylbenzaldehyde. 3-Methylbenzyl alcohol + NAD+ <=> 3-Methylbenzaldehyde + NADH + H+ (R05347, EC 1.1.1.90). Catalysed by aryl-alcohol dehydrogenase: LA2_04575.
- Nicotinate D-ribonucleotide <=> Deamino-NAD+. ATP + Nicotinate D-ribonucleotide <=> Diphosphate + Deamino-NAD+ (R03005, EC 2.7.7.18). Catalysed by nicotinate-nucleotide adenylyltransferase: LA2_08565.
- Deamino-NAD+ <=> NAD+. ATP + Deamino-NAD+ + Ammonia <=> AMP + Diphosphate + NAD+ (R00189, EC 6.3.1.5). Catalysed by NAD+ synthase: nadE (LA2_02815).
- L-Leucine <=> 4-Methyl-2-oxopentanoate. L-Leucine + 2-Oxoglutarate <=> 4-Methyl-2-oxopentanoate + L-Glutamate (R01090, EC 2.6.1.42). Catalysed by branched-chain amino acid aminotransferase: LA2_07530.
- D-Fructose 6-phosphate <=> D-Mannose 6-phosphate. D-Mannose 6-phosphate <=> D-Fructose 6-phosphate (R00772, EC 5.3.1.8). Catalysed by mannose-6-phosphate isomerase: LA2_03955.
- D-Glyceraldehyde 3-phosphate + Pyruvate <=> 1-Deoxy-D-xylulose 5-phosphate. Pyruvate + D-Glyceraldehyde 3-phosphate <=> 1-Deoxy-D-xylulose 5-phosphate + CO2 (R05636, EC 2.2.1.7). Catalysed by 1-deoxy-D-xylulose-5-phosphate synthase: LA2_01835.
- Anthraniloyl-CoA <=> 2-Methylquinolin-4-ol. Anthraniloyl-CoA + 2 Malonyl-CoA <=> 2-Methylquinolin-4-ol + 3 CO2 + 3 CoA (R12049, EC 2.3.1.-). Catalysed by acyl carrier protein: LA2_07365.
- 2-Dehydropantoate <=> (R)-Pantoate. (R)-Pantoate + NADP+ <=> 2-Dehydropantoate + NADPH + H+ (R02472, EC 1.1.1.169). Catalysed by 2-dehydropantoate 2-reductase: LA2_05350.
- Adenosine <=> Inosine. Adenosine + H2O <=> Inosine + Ammonia (R01560, EC 3.5.4.4). Catalysed by adenosine deaminase: LA2_08580.
- Thiamin monophosphate <=> Thiamine. Thiamin monophosphate + H2O <=> Thiamine + Orthophosphate (R02135, EC 3.1.3.100). Catalysed by ribosome biogenesis GTPase / thiamine phosphate phosphatase: LA2_07410.
- Thiamine <=> Thiamin diphosphate. ATP + Thiamine <=> AMP + Thiamin diphosphate (R00619, EC 2.7.6.2). Catalysed by thiamine pyrophosphokinase: LA2_07400.
- L-Serine <=> O-Acetyl-L-serine. L-Serine + Acetyl-CoA <=> O-Acetyl-L-serine + CoA (R00586, EC 2.3.1.30). Catalysed by serine O-acetyltransferase: LA2_06970.
- Reduced FMN <=> FMN. Reduced FMN + NAD+ <=> FMN + NADH + H+ (R05705, EC 1.5.1.36). Catalysed by flavin reductase (NADH) subunit 1: LA2_10115; flavin reductase (NADH) subunit 2: LA2_10110.
- L-Serine <=> Pyruvate. L-Serine <=> Pyruvate + Ammonia (R00220, EC 4.3.1.17). Catalysed by L-serine dehydratase: LA2_08035, LA2_08040.
- Decaprenol phosphate + UDP-N-acetyl-D-glucosamine <=> GlcNAc-pyrophosphoryldecaprenol. UDP-N-acetyl-D-glucosamine + Decaprenol phosphate <=> UMP + GlcNAc-pyrophosphoryldecaprenol (R12075, EC 2.7.8.35). Catalysed by UDP-GlcNAc:undecaprenyl-phosphate/decaprenyl-phosphate GlcNAc-1-phosphate transferase: LA2_03445.
- (S)-1-Pyrroline-5-carboxylate <=> L-Proline. L-Proline + NADP+ <=> (S)-1-Pyrroline-5-carboxylate + NADPH + H+ (R01251, EC 1.5.1.2). Catalysed by pyrroline-5-carboxylate reductase: LA2_06215.
- 3'-Phosphoadenylyl sulfate <=> Sulfite. Thioredoxin + 3'-Phosphoadenylyl sulfate <=> Thioredoxin disulfide + Sulfite + Adenosine 3',5'-bisphosphate (R02021, EC 1.8.4.8). Catalysed by phosphoadenosine phosphosulfate reductase: LA2_07735.
- 1-Acyl-sn-glycerol 3-phosphate <=> Phosphatidate. Phosphatidate + CoA <=> 1-Acyl-sn-glycerol 3-phosphate + Acyl-CoA (R02241, EC 2.3.1.51). Catalysed by 1-acyl-sn-glycerol-3-phosphate acyltransferase: LA2_07185.
- (S)-1-Pyrroline-5-carboxylate <=> L-Proline. L-Proline + NAD+ <=> (S)-1-Pyrroline-5-carboxylate + NADH + H+ (R01248, EC 1.5.1.2). Catalysed by pyrroline-5-carboxylate reductase: LA2_06215.
- 4-Amino-5-hydroxymethyl-2-methylpyrimidine <=> 4-Amino-2-methyl-5-(phosphooxymethyl)pyrimidine. ATP + 4-Amino-5-hydroxymethyl-2-methylpyrimidine <=> ADP + 4-Amino-2-methyl-5-(phosphooxymethyl)pyrimidine (R03471, EC 2.7.1.49). Catalysed by hydroxymethylpyrimidine/phosphomethylpyrimidine kinase: LA2_10305.
- Succinate semialdehyde <=> Succinate. Succinate semialdehyde + NAD+ + H2O <=> Succinate + NADH + H+ (R00713, EC 1.2.1.16). Catalysed by succinate-semialdehyde dehydrogenase / glutarate-semialdehyde dehydrogenase: LA2_09185.
- Succinate semialdehyde <=> Succinate. Succinate semialdehyde + NADP+ + H2O <=> Succinate + NADPH + H+ (R00714, EC 1.2.1.16, 1.2.1.79). Catalysed by succinate-semialdehyde dehydrogenase / glutarate-semialdehyde dehydrogenase: LA2_09185.
- alpha-D-Glucose 6-phosphate <=> D-Glucose 1-phosphate. D-Glucose 1-phosphate <=> alpha-D-Glucose 6-phosphate (R00959, EC 5.4.2.2). Catalysed by phosphoglucomutase: LA2_03535.
- Benzyl alcohol <=> Benzaldehyde. Benzyl alcohol + NAD+ <=> Benzaldehyde + NADH + H+ (R01763, EC 1.1.1.90). Catalysed by aryl-alcohol dehydrogenase: LA2_04575.
- Phosphatidate <=> CDP-diacylglycerol. CTP + Phosphatidate <=> Diphosphate + CDP-diacylglycerol (R01799, EC 2.7.7.41). Catalysed by phosphatidate cytidylyltransferase: LA2_07150.
- L-Ornithine <=> Putrescine. L-Ornithine <=> Putrescine + CO2 (R00670, EC 4.1.1.17). Catalysed by ornithine decarboxylase: LA2_05210.
- UDP-N-acetyl-alpha-D-glucosamine <=> UDP-N-acetyl-D-mannosamine (R00420, EC 5.1.3.14). Catalysed by UDP-N-acetylglucosamine 2-epimerase (non-hydrolysing): LA2_03210.
- D-Ribose 5-phosphate <=> 5-Phospho-alpha-D-ribose 1-diphosphate. ATP + D-Ribose 5-phosphate <=> AMP + 5-Phospho-alpha-D-ribose 1-diphosphate (R01049, EC 2.7.6.1). Catalysed by ribose-phosphate pyrophosphokinase: LA2_00740, LA2_01260.
- 3-Oxostearoyl-[acp] <=> (3R)-3-Hydroxyoctadecanoyl-[acyl-carrier protein]. 3-Oxostearoyl-[acp] + NADPH + H+ <=> (3R)-3-Hydroxyoctadecanoyl-[acyl-carrier protein] + NADP+ (R07763, EC 1.1.1.100). Catalysed by 3-oxoacyl-[acyl-carrier protein] reductase: LA2_03420.
- CoA <=> Acyl-carrier protein. CoA + Apo-[acyl-carrier protein] <=> Adenosine 3',5'-bisphosphate + Acyl-carrier protein (R01625, EC 2.7.8.7). Catalysed by holo-[acyl-carrier protein] synthase: acpS (LA2_01430).
- Propanoyl-CoA <=> Propanoyl phosphate. Propanoyl-CoA + Orthophosphate <=> Propanoyl phosphate + CoA (R00921, EC 2.3.1.8). Catalysed by phosphate acetyltransferase: eutD.
- L-Glutamate <=> L-Glutamine. L-Glutamine + H2O <=> L-Glutamate + Ammonia (R00256, EC 3.5.1.2, 6.3.5.5). Catalysed by carbamoyl-phosphate synthase large subunit: carB; carbamoyl-phosphate synthase small subunit: LA2_06475, LA2_07965; phosphoribosylformylglycinamidine synthase subunit PurQ / glutaminase: LA2_08795.
- L-Glutamate <=> D-Glutamate (R00260, EC 5.1.1.3). Catalysed by glutamate racemase: LA2_02250.
- Pyridoxine <=> Pyridoxine phosphate. ATP + Pyridoxine <=> ADP + Pyridoxine phosphate (R01909, EC 2.7.1.35). Catalysed by pyridoxine kinase: LA2_05275.
- Ammonia <=> Carbamoyl phosphate. ATP + Ammonia + HCO3- <=> ADP + Carbamoyl phosphate + H2O (R00150, EC 2.7.2.2). Catalysed by carbamate kinase: LA2_06935.
- L-Aspartate <=> D-Aspartate (R00491, EC 5.1.1.13). Catalysed by aspartate racemase: LA2_10030.
- Pyruvate <=> Acetyl phosphate. Pyruvate + Orthophosphate + Oxygen <=> Acetyl phosphate + Hydrogen peroxide + CO2 (R00207, EC 1.2.3.3). Catalysed by pyruvate oxidase: LA2_10765.
- Acetyl phosphate <=> Acetate. Acetyl phosphate + H2O <=> Acetate + Orthophosphate (R00317, EC 3.6.1.7). Catalysed by acylphosphatase: LA2_08520.
- Pyruvate <=> (S)-Lactate. (S)-Lactate + NAD+ <=> Pyruvate + NADH + H+ (R00703, EC 1.1.1.27). Catalysed by L-lactate dehydrogenase: LA2_01445, ldh (LA2_04745), LA2_08490.
- Pyruvate <=> (R)-Lactate. (R)-Lactate + NAD+ <=> Pyruvate + NADH + H+ (R00704, EC 1.1.1.28). Catalysed by D-lactate dehydrogenase: LA2_00300.
- Pyruvate <=> L-Cysteine. L-Cysteine + H2O <=> Hydrogen sulfide + Pyruvate + Ammonia (R00782, EC 4.4.1.13). Catalysed by cysteine-S-conjugate beta-lyase: LA2_03950.
- L-Cystine <=> Thiocysteine. L-Cystine + H2O <=> Pyruvate + Ammonia + Thiocysteine (R02408, EC 4.4.1.13). Catalysed by cysteine-S-conjugate beta-lyase: LA2_03950.
- D-Alanine <=> D-Alanyl-D-alanine. ATP + 2 D-Alanine <=> ADP + Orthophosphate + D-Alanyl-D-alanine (R01150, EC 6.3.2.4). Catalysed by D-alanine-D-alanine ligase: ddl (LA2_00770).
- D-Alanine <=> O-D-Alanyl-poly(ribitol phosphate). ATP + D-Alanine + Poly(ribitol phosphate) <=> AMP + Diphosphate + O-D-Alanyl-poly(ribitol phosphate) (R02718, EC 6.1.1.13). Catalysed by D-alanine--poly(phosphoribitol) ligase subunit 1: LA2_10515; D-alanine--poly(phosphoribitol) ligase subunit 2: LA2_10505.
- L-Cysteine + [Enzyme]-cysteine <=> [Enzyme]-S-sulfanylcysteine. [Enzyme]-cysteine + L-Cysteine <=> [Enzyme]-S-sulfanylcysteine + L-Alanine (R07460, EC 2.8.1.7). Catalysed by cysteine desulfurase: LA2_04130, LA2_04310.
- Phosphoenolpyruvate <=> Pyruvate. Nucleoside triphosphate + Pyruvate <=> NDP + Phosphoenolpyruvate (R02320, EC 2.7.1.40). Catalysed by pyruvate kinase: LA2_04990.
- D-Glutamate <=> D-Glutamine. D-Glutamine + H2O <=> D-Glutamate + Ammonia (R01579, EC 3.5.1.2). Catalysed by phosphoribosylformylglycinamidine synthase subunit PurQ / glutaminase: LA2_08795.
- (S)-4-Hydroxymandelate <=> 4-Hydroxyphenylglyoxylate. (S)-4-Hydroxymandelate + Oxygen <=> 4-Hydroxyphenylglyoxylate + Hydrogen peroxide (R06633, EC 1.1.3.46). Catalysed by 4-hydroxymandelate oxidase: LA2_08960.
- GTP <=> Guanosine 3'-diphosphate 5'-triphosphate. ATP + GTP <=> AMP + Guanosine 3'-diphosphate 5'-triphosphate (R00429, EC 2.7.6.5). Catalysed by GTP diphosphokinase / guanosine-3',5'-bis(diphosphate) 3'-diphosphatase: LA2_04865; GTP pyrophosphokinase: LA2_03350, LA2_08235.
- Guanosine 3'-diphosphate 5'-triphosphate <=> Guanosine 3',5'-bis(diphosphate). Guanosine 3'-diphosphate 5'-triphosphate + H2O <=> Guanosine 3',5'-bis(diphosphate) + Orthophosphate (R03409, EC 3.6.1.11, 3.6.1.40). Catalysed by exopolyphosphatase / guanosine-5'-triphosphate,3'-diphosphate pyrophosphatase: LA2_05970, LA2_05985.
- Guanosine 3',5'-bis(diphosphate) <=> GDP. Guanosine 3',5'-bis(diphosphate) + H2O <=> GDP + Diphosphate (R00336, EC 3.1.7.2). Catalysed by GTP diphosphokinase / guanosine-3',5'-bis(diphosphate) 3'-diphosphatase: LA2_04865.
- GDP <=> GTP. GTP + Pyruvate <=> GDP + Phosphoenolpyruvate (R00430, EC 2.7.1.40). Catalysed by pyruvate kinase: LA2_04990.
- Guanine <=> GMP. GMP + Diphosphate <=> Guanine + 5-Phospho-alpha-D-ribose 1-diphosphate (R01229, EC 2.4.2.22, 2.4.2.8). Catalysed by hypoxanthine phosphoribosyltransferase: LA2_03180, LA2_05950; xanthine phosphoribosyltransferase: LA2_01335.
- Xanthine <=> Xanthosine 5'-phosphate. Xanthosine 5'-phosphate + Diphosphate <=> Xanthine + 5-Phospho-alpha-D-ribose 1-diphosphate (R02142, EC 2.4.2.22, 2.4.2.8). Catalysed by hypoxanthine phosphoribosyltransferase: LA2_03180, LA2_05950; xanthine phosphoribosyltransferase: LA2_01335.
- GTP <=> dGTP. dGTP + Thioredoxin disulfide + H2O <=> GTP + Thioredoxin (R02020, EC 1.17.4.2). Catalysed by ribonucleoside-triphosphate reductase (thioredoxin): LA2_00225.
- dGTP <=> dGMP. dGTP + H2O <=> dGMP + Diphosphate (R01855, EC 3.6.1.-). Catalysed by XTP/dITP diphosphohydrolase: LA2_02255.
- Deoxyguanosine <=> dGMP. ATP + Deoxyguanosine <=> ADP + dGMP (R01967, EC 2.7.1.113). Catalysed by deoxyguanosine kinase: LA2_10620.
- GTP <=> dGTP. GTP + Formate <=> dGTP + CO2 + H2O (R11633, EC 1.1.98.6). Catalysed by ribonucleoside-triphosphate reductase (formate): LA2_00885.
- Dihydrofolate <=> Folate. Dihydrofolate + NAD+ <=> Folate + NADH + H+ (R02235, EC 1.5.1.3). Catalysed by dihydrofolate reductase: LA2_04705.
- Folate <=> Tetrahydrofolate. Tetrahydrofolate + 2 NAD+ <=> Folate + 2 NADH + 2 H+ (R00937, EC 1.5.1.3). Catalysed by dihydrofolate reductase: LA2_04705.
- Folinic acid <=> 5,10-Methenyltetrahydrofolate. ATP + Folinic acid + H+ <=> ADP + Orthophosphate + 5,10-Methenyltetrahydrofolate (R02301, EC 6.3.3.2). Catalysed by 5-formyltetrahydrofolate cyclo-ligase: LA2_08445.
- Tetrahydrofolate <=> 10-Formyltetrahydrofolate. L-Methionyl-tRNA + 10-Formyltetrahydrofolate <=> Tetrahydrofolate + N-Formylmethionyl-tRNA (R03940, EC 2.1.2.9). Catalysed by methionyl-tRNA formyltransferase: LA2_07430.
- Tetrahydrofolate <=> 5,10-Methenyltetrahydrofolate. 5'-Phosphoribosylglycinamide + 5,10-Methenyltetrahydrofolate + H2O <=> 5'-Phosphoribosyl-N-formylglycinamide + Tetrahydrofolate (R04326, EC 2.1.2.2). Catalysed by phosphoribosylglycinamide formyltransferase 1: LA2_08775.
- Folate <=> Tetrahydrofolate. Tetrahydrofolate + 2 NADP+ <=> Folate + 2 NADPH + 2 H+ (R00940, EC 1.5.1.3). Catalysed by dihydrofolate reductase: LA2_04705.
- Dihydrofolate <=> Folate. Dihydrofolate + NADP+ <=> Folate + NADPH + H+ (R02236, EC 1.5.1.3). Catalysed by dihydrofolate reductase: LA2_04705.
- P1,P4-Bis(5'-adenosyl)tetraphosphate <=> ADP. P1,P4-Bis(5'-adenosyl)tetraphosphate + H2O <=> 2 ADP (R00125, EC 3.6.1.41). Catalysed by bis(5'-nucleosyl)-tetraphosphatase (symmetrical): LA2_08560.
- AMP <=> Adenine. AMP + Diphosphate <=> Adenine + 5-Phospho-alpha-D-ribose 1-diphosphate (R00190, EC 2.4.2.7). Catalysed by adenine phosphoribosyltransferase: LA2_07045.
- P1,P4-Bis(5'-adenosyl)tetraphosphate <=> ATP. P1,P4-Bis(5'-adenosyl)tetraphosphate + H2O <=> ATP + AMP (R00184, EC 3.6.1.17). Catalysed by bis(5'-nucleosidyl)-tetraphosphatase: LA2_02490.
- ATP <=> dATP. dATP + Thioredoxin disulfide + H2O <=> ATP + Thioredoxin (R02014, EC 1.17.4.2). Catalysed by ribonucleoside-triphosphate reductase (thioredoxin): LA2_00225.
- dATP <=> dADP. dATP + Pyruvate <=> dADP + Phosphoenolpyruvate (R01138, EC 2.7.1.40). Catalysed by pyruvate kinase: LA2_04990.
- dADP <=> dAMP. ATP + dAMP <=> ADP + dADP (R01547, EC 2.7.4.3). Catalysed by adenylate kinase: adk.
- Deoxyadenosine <=> Deoxyinosine. Deoxyadenosine + H2O <=> Deoxyinosine + Ammonia (R02556, EC 3.5.4.4). Catalysed by adenosine deaminase: LA2_08580.
- dAMP <=> Deoxyadenosine. ATP + Deoxyadenosine <=> ADP + dAMP (R02089, EC 2.7.1.76). Catalysed by deoxyadenosine kinase: LA2_10615.
- ATP <=> dATP. ATP + Formate <=> dATP + CO2 + H2O (R11634, EC 1.1.98.6). Catalysed by ribonucleoside-triphosphate reductase (formate): LA2_00885.
- L-Methionine <=> L-Methionine S-oxide. L-Methionine + Thioredoxin disulfide + H2O <=> L-Methionine S-oxide + Thioredoxin (R02025, EC 1.8.4.14). Catalysed by L-methionine (R)-S-oxide reductase: LA2_01505.
- Cob(I)yrinate a,c diamide <=> Adenosyl cobyrinate a,c diamide. Cob(I)yrinate a,c diamide + ATP <=> Adenosyl cobyrinate a,c diamide + Triphosphate (R05220, EC 2.5.1.17). Catalysed by cob(I)alamin adenosyltransferase: LA2_00210.
- 1-(5'-Phosphoribosyl)-5-amino-4-imidazolecarboxamide <=> 5-Amino-4-imidazolecarboxyamide. 1-(5'-Phosphoribosyl)-5-amino-4-imidazolecarboxamide + Diphosphate <=> 5-Amino-4-imidazolecarboxyamide + 5-Phospho-alpha-D-ribose 1-diphosphate (R04378, EC 2.4.2.7). Catalysed by adenine phosphoribosyltransferase: LA2_07045.
- IMP <=> Hypoxanthine. IMP + Diphosphate <=> Hypoxanthine + 5-Phospho-alpha-D-ribose 1-diphosphate (R01132, EC 2.4.2.8). Catalysed by hypoxanthine phosphoribosyltransferase: LA2_03180, LA2_05950.
- IMP <=> GMP. IMP + Ammonia + NADP+ <=> GMP + NADPH + H+ (R01134, EC 1.7.1.7). Catalysed by GMP reductase: LA2_10365.
- Dimethylallyl diphosphate <=> tRNA containing 6-isopentenyladenosine. Dimethylallyl diphosphate + tRNA adenine <=> Diphosphate + tRNA containing 6-isopentenyladenosine (R01122, EC 2.5.1.75). Catalysed by tRNA dimethylallyltransferase: miaA (LA2_08425).
- D-Fructose <=> D-Fructose 6-phosphate. ATP + D-Fructose <=> ADP + D-Fructose 6-phosphate (R00760, EC 2.7.1.4). Catalysed by fructokinase: LA2_00075.
- D-Fructose 1-phosphate <=> Glycerone phosphate. D-Fructose 1-phosphate <=> Glycerone phosphate + D-Glyceraldehyde (R02568, EC 4.1.2.13). Catalysed by fructose-bisphosphate aldolase, class II: LA2_09055.
- D-Fructose 1-phosphate <=> D-Fructose 1,6-bisphosphate. ATP + D-Fructose 1-phosphate <=> ADP + D-Fructose 1,6-bisphosphate (R13203, EC 2.7.1.56). Catalysed by 1-phosphofructokinase: LA2_09950.
- D-Mannose <=> D-Mannose 6-phosphate. Protein N(pi)-phospho-L-histidine + D-Mannose <=> Protein histidine + D-Mannose 6-phosphate (R02630, EC 2.7.1.191). Catalysed by mannose PTS system EIIA component: LA2_09445; mannose PTS system EIIAB component: LA2_02400; mannose PTS system EIIC component: LA2_02405; mannose PTS system EIID component: LA2_02410.
- D-Fructose <=> D-Fructose 1-phosphate. Protein N(pi)-phospho-L-histidine + D-Fructose <=> Protein histidine + D-Fructose 1-phosphate (R03232, EC 2.7.1.202). Catalysed by fructose PTS system EIIBC or EIIC component: LA2_09945.
- alpha-D-Glucose <=> beta-D-Glucose (R01602, EC 5.1.3.3). Catalysed by aldose 1-epimerase: LA2_08315.
- alpha-D-Glucose 6-phosphate <=> alpha-D-Glucose. Protein N(pi)-phospho-L-histidine + D-Glucose <=> Protein histidine + alpha-D-Glucose 6-phosphate (R02738, EC 2.7.1.199). Catalysed by sugar PTS system EIIA component: LA2_03160.
- CMP <=> Cytidine. ATP + Cytidine <=> ADP + CMP (R00513, EC 2.7.1.48). Catalysed by uridine kinase: LA2_03040.
- CMP <=> Cytidine. UTP + Cytidine <=> UDP + CMP (R00516). Catalysed by uridine kinase: LA2_03040.
- CMP <=> Cytidine. GTP + Cytidine <=> GDP + CMP (R00517, EC 2.7.1.48). Catalysed by uridine kinase: LA2_03040.
- CMP <=> Cytidine. dATP + Cytidine <=> dADP + CMP (R01548). Catalysed by uridine kinase: LA2_03040.
- CMP <=> Cytidine. dGTP + Cytidine <=> dGDP + CMP (R02091). Catalysed by uridine kinase: LA2_03040.
- CMP <=> Cytidine. dCTP + Cytidine <=> dCDP + CMP (R02371). Catalysed by uridine kinase: LA2_03040.
- CMP <=> Cytidine. dUTP + Cytidine <=> dUDP + CMP (R02372). Catalysed by uridine kinase: LA2_03040.
- CDP <=> CMP. ATP + CMP <=> ADP + CDP (R00512, EC 2.7.4.25). Catalysed by CMP/dCMP kinase: LA2_05035.
- CTP <=> dCTP. dCTP + Thioredoxin disulfide + H2O <=> CTP + Thioredoxin (R02022, EC 1.17.4.2). Catalysed by ribonucleoside-triphosphate reductase (thioredoxin): LA2_00225.
- dUTP <=> UTP. dUTP + Thioredoxin disulfide + H2O <=> UTP + Thioredoxin (R02023, EC 1.17.4.2). Catalysed by ribonucleoside-triphosphate reductase (thioredoxin): LA2_00225.
- dUDP <=> dUMP. ATP + dUMP <=> ADP + dUDP (R02098, EC 2.7.4.9). Catalysed by dTMP kinase: tmk.
- dUMP <=> dCMP. dCMP + H2O <=> dUMP + Ammonia (R01663, EC 3.5.4.12). Catalysed by dCMP deaminase: LA2_01200.
- dUTP <=> UTP. UTP + Formate <=> dUTP + CO2 + H2O (R11635, EC 1.1.98.6). Catalysed by ribonucleoside-triphosphate reductase (formate): LA2_00885.
- CTP <=> dCTP. CTP + Formate <=> dCTP + CO2 + H2O (R11636, EC 1.1.98.6). Catalysed by ribonucleoside-triphosphate reductase (formate): LA2_00885.
- L-Serine <=> Dehydroalanine. L-Serine <=> Dehydroalanine + H2O (R00590, EC 4.3.1.17). Catalysed by L-serine dehydratase: LA2_08035, LA2_08040.
- L-Serine <=> 5,10-Methylenetetrahydromethanopterin. L-Serine + 5,6,7,8-Tetrahydromethanopterin <=> 5,10-Methylenetetrahydromethanopterin + Glycine + H2O (R09099, EC 2.1.2.1). Catalysed by glycine hydroxymethyltransferase: glyA.
- Chitobiose <=> N-Acetyl-D-glucosamine. Chitobiose + H2O <=> 2 N-Acetyl-D-glucosamine (R00022, EC 3.2.1.52). Catalysed by beta-N-acetylhexosaminidase: LA2_04095.
- Hydroxyproline <=> L-1-Pyrroline-3-hydroxy-5-carboxylate. Hydroxyproline + NAD+ <=> L-1-Pyrroline-3-hydroxy-5-carboxylate + NADH + H+ (R03291, EC 1.5.1.2). Catalysed by pyrroline-5-carboxylate reductase: LA2_06215.
- Hydroxyproline <=> L-1-Pyrroline-3-hydroxy-5-carboxylate. Hydroxyproline + NADP+ <=> L-1-Pyrroline-3-hydroxy-5-carboxylate + NADPH + H+ (R03293, EC 1.5.1.2). Catalysed by pyrroline-5-carboxylate reductase: LA2_06215.
- alpha-D-Ribose 1-phosphate <=> D-Ribose 5-phosphate (R01057, EC 5.4.2.2). Catalysed by phosphoglucomutase: LA2_03535.
- UMP <=> Uracil. UMP + Diphosphate <=> Uracil + 5-Phospho-alpha-D-ribose 1-diphosphate (R00966, EC 2.4.2.9). Catalysed by uracil phosphoribosyltransferase: upp (LA2_04025); pyrimidine operon attenuation protein / uracil phosphoribosyltransferase: LA2_02960, LA2_07980.
- UMP <=> Uridine. UTP + Uridine <=> UDP + UMP (R00967). Catalysed by uridine kinase: LA2_03040.
- UMP <=> Uridine. GTP + Uridine <=> GDP + UMP (R00968, EC 2.7.1.48). Catalysed by uridine kinase: LA2_03040.
- UMP <=> Uridine. ITP + Uridine <=> IDP + UMP (R00970). Catalysed by uridine kinase: LA2_03040.
- UMP <=> Uridine. dGTP + Uridine <=> dGDP + UMP (R01880). Catalysed by uridine kinase: LA2_03040.
- UMP <=> Uridine. dTTP + Uridine <=> dTDP + UMP (R02097). Catalysed by uridine kinase: LA2_03040.
- UMP <=> Uridine. dCTP + Uridine <=> dCDP + UMP (R02327). Catalysed by uridine kinase: LA2_03040.
- UMP <=> Uridine. dUTP + Uridine <=> dUDP + UMP (R02332). Catalysed by uridine kinase: LA2_03040.
- Thiamin diphosphate <=> Thiamin monophosphate. Thiamin diphosphate + H2O <=> Thiamin monophosphate + Orthophosphate (R00615, EC 3.6.1.-). Catalysed by ribosome biogenesis GTPase / thiamine phosphate phosphatase: LA2_07410.
- Thiamin diphosphate <=> Thiamin triphosphate. Thiamin diphosphate + ADP <=> Thiamin triphosphate + AMP (R11319, EC 2.7.4.3). Catalysed by adenylate kinase: adk.
- Menaquinone <=> Menaquinol. Menaquinone + H+ + NADH <=> Menaquinol + NAD+ (R02964, EC 1.6.5.2). Catalysed by NAD(P)H dehydrogenase (quinone): LA2_05990.
- L-Homocysteine <=> L-Methionine. S-Methyl-L-methionine + L-Homocysteine <=> 2 L-Methionine (R11063, EC 2.1.1.10). Catalysed by homocysteine S-methyltransferase: mmuM (LA2_05260).

This pathway is Metabolic pathways - Lactobacillus amylovorus GRL 1112.
KEGG pathway lam01100
